AGORA 1.03 Bacteroides sp. D2: Vitamin B6 metabolism
Organism: Bacteroides sp. D2
14 reactions and 8 genes.

1. Erythrose 4-phosphate dehydrogenase, EC 1.2.1.72
   D-Erythrose 4-phosphate + Water + Nicotinamide adenine dinucleotide <-> 4-Phospho-D-erythronate + 2 proton + Nicotinamide adenine dinucleotide - reduced  (cytosol)
   Genes: 556259.3.peg.1245

2. Erythronate 4-phosphate (4per) dehydrogenase, EC 1.1.1.290
   4-Phospho-D-erythronate + Nicotinamide adenine dinucleotide <-> proton + Nicotinamide adenine dinucleotide - reduced + 2-Oxo-3-hydroxy-4-phosphobutanoate  (cytosol)
   Genes: 556259.3.peg.2914

3. O-Phospho-4-hydroxy-L-threonine:2-oxoglutarate aminotransferase, EC 2.6.1.52
   L-glutamate(1-) + 2-Oxo-3-hydroxy-4-phosphobutanoate <-> 2-Oxoglutarate + O-Phospho-4-hydroxy-L-threonine  (cytosol)
   Genes: 556259.3.peg.177

4. 4-Hydroxy-L-threonine synthase, EC 4.2.3, 4.2.3.1
   Water + O-Phospho-4-hydroxy-L-threonine -> 4-Hydroxy-L-threonine + hydrogenphosphate  (cytosol)
   Genes: 556259.3.peg.4112

5. Pyridoxine 5-phosphate synthase
   1-deoxy-D-xylulose 5-phosphate + Nicotinamide adenine dinucleotide + O-Phospho-4-hydroxy-L-threonine -> carbon dioxide + 2 Water + proton + Nicotinamide adenine dinucleotide - reduced + Pyridoxine 5-phosphate + hydrogenphosphate  (cytosol)
   Genes: 556259.3.peg.1592

6. Pyridoxine 5-Phosphate Oxidase
   O2 + Pyridoxine 5-phosphate -> Hydrogen peroxide + Pyridoxal 5-phosphate  (cytosol)
   Genes: 556259.3.peg.3319

7. pyridoxine 5-phosphate oxidase (anaerboic
   Nicotinamide adenine dinucleotide + Pyridoxine 5-phosphate -> proton + Nicotinamide adenine dinucleotide - reduced + Pyridoxal 5-phosphate  (cytosol)
   Genes: 556259.3.peg.3319

8. NAD-dependent threonine 4-phosphate dehydrogenase
   Nicotinamide adenine dinucleotide + O-Phospho-4-hydroxy-L-threonine <-> 2-Amino-3-oxo-4-phosphonooxybutyrate + proton + Nicotinamide adenine dinucleotide - reduced  (cytosol)
   Genes: 556259.3.peg.1148

9. 4-hydroxythreonine-4-phosphate dehydrogenase
   2-Amino-3-oxo-4-phosphonooxybutyrate + proton -> 3-Amino-2-oxopropyl phosphate + carbon dioxide  (cytosol)

10. pyridoxine 5-phosphate synthase
   3-Amino-2-oxopropyl phosphate + 1-deoxy-D-xylulose 5-phosphate -> 2 Water + proton + Pyridoxine 5-phosphate + hydrogenphosphate  (cytosol)
   Genes: 556259.3.peg.1592

11. Pyridoxamine Kinase, EC 2.7.1.35
   ATP + Pyridoxamine -> ADP + proton + Pyridoxamine 5-phosphate  (cytosol)
   Genes: 556259.3.peg.1072

12. Pyridoxamine 5-Phosphate Oxidase
   Water + O2 + Pyridoxamine 5-phosphate -> Hydrogen peroxide + Ammonium + Pyridoxal 5-phosphate  (cytosol)
   Genes: 556259.3.peg.3319

13. Pyridoxal Kinase, EC 2.7.1.35
   ATP + Pyridoxal -> ADP + proton + Pyridoxal 5-phosphate  (cytosol)
   Genes: 556259.3.peg.1072

14. Pyridoxine Kinase, EC 2.7.1.35
   ATP + Pyridoxine -> ADP + proton + Pyridoxine 5-phosphate  (cytosol)
   Genes: 556259.3.peg.1072